One subsystem of AGORA2 Pseudomonas mendocina NBRC 14162, a genome-scale metabolic model of Pseudomonas mendocina NBRC 14162, version 2.01: 28 reactions and 18 genes.
Reactions are grouped by the subsystem they have in other AGORA2 strains.

1. Cobinamide adenyltransferase, EC 2.5.1.17
   ATP + Cobinamide + H+ ⇌ Adenosyl cobinamide + triphosphate(5-)  (cytoplasm)
   Genes: PME1_RS22130

2. Adenosyl cobinamide kinase, EC 2.7.1.156
   Adenosyl cobinamide + ATP → Adenosyl cobinamide phosphate + ADP + H+  (cytoplasm)
   Genes: PME1_RS22160

3. Adenosyl cobinamide phosphate guanyltransferase, EC 2.7.1.156
   Adenosyl cobinamide phosphate + GTP + H+ → Adenosine-GDP-cobinamide + Diphosphate  (cytoplasm)
   Genes: PME1_RS22160

4. Adenosylcobalamin 5-phosphate synthase, EC 3.1.3.73
   Adenosine-GDP-cobinamide + N1-(alpha-D-ribosyl)-5,6-dimethylbenzimidazole → Adenosylcobalamin + GMP + H+  (cytoplasm)
   Genes: PME1_RS22175

5. Adenosyl cobinamide kinase (GTP), EC 2.7.1.156
   Adenosyl cobinamide + GTP → Adenosyl cobinamide phosphate + GDP + H+  (cytoplasm)
   Genes: PME1_RS22160

6. precorrin-2 C20-methyltransferase, EC 2.1.1.130
   S-Adenosyl-L-methionine + cobalt-precorrin 2 → S-Adenosyl-L-homocysteine + cobalt-precorrin 3 + H+  (cytoplasm)
   Genes: PME1_RS00655

7. S adenosyl L methionine precorrin 1 C methyltransferase
   S-Adenosyl-L-methionine + Precorrin 1 ⇌ S-Adenosyl-L-homocysteine + dihydrosirohydrochlorin  (cytoplasm)
   Genes: PME1_RS13265 or PME1_RS12210

8. S adenosyl L methionine uroporphyrinogen III C methyltransferase
   S-Adenosyl-L-methionine + Uroporphyrinogen III ⇌ S-Adenosyl-L-homocysteine + H+ + Precorrin 1  (cytoplasm)
   Genes: PME1_RS13265 or PME1_RS12210

9. precorrin-2 C20-methyltransferase, EC 2.1.1.130
   S-Adenosyl-L-methionine + dihydrosirohydrochlorin → S-Adenosyl-L-homocysteine + H+ + Precorrin 3 A  (cytoplasm)
   Genes: PME1_RS00655

10. Cobalamin biosynthesis protein CobG, EC 1.14.13.83
   H+ + 0.5 O2 + Precorrin 3 A → Precorrin 3B  (cytoplasm)
   Genes: PME1_RS00645

11. precorrin-3B C17-methyltransferase, EC 2.1.1.131
   S-Adenosyl-L-methionine + Precorrin 3B → S-Adenosyl-L-homocysteine + 3 H+ + Precorrin 4  (cytoplasm)
   Genes: PME1_RS00785 or PME1_RS00660

12. precorrin-4 C11-methyltransferase, EC 2.1.1.133
   S-Adenosyl-L-methionine + Precorrin 4 → S-Adenosyl-L-homocysteine + H+ + Precorrin 5  (cytoplasm)
   Genes: PME1_RS00790

13. Precorrin 5 <=> Precorrin 6X, EC 2.1.1.152
   S-Adenosyl-L-methionine + H2O + Precorrin 5 → Acetate + S-Adenosyl-L-homocysteine + H+ + Precorrin 6A  (cytoplasm)
   Genes: PME1_RS00745

14. sirohydrochlorin dehydrogenase (NAD), EC 1.3.1.76, 2.1.1.107
   dihydrosirohydrochlorin + NAD+ → H+ + NADH + sirohydrochlorin  (cytoplasm)

15. sirohydrochlorin ferrochelatase, EC 2.1.1.107, 1.3.1.76, 4.99.1.4
   Fe2+ + sirohydrochlorin → 3 H+ + Siroheme  (cytoplasm)
   Genes: PME1_RS13265

16. precorrin-3B C17-methyltransferase, EC 2.1.1.131
   S-Adenosyl-L-methionine + cobalt-precorrin 3 → S-Adenosyl-L-homocysteine + cobalt-precorrin 4  (cytoplasm)
   Genes: PME1_RS00660 or PME1_RS00785

17. precorrin-4 C11-methyltransferase, EC 2.1.1.133
   S-Adenosyl-L-methionine + cobalt-precorrin 4 → S-Adenosyl-L-homocysteine + cobalt-precorrin 5 + H+  (cytoplasm)
   Genes: PME1_RS00790

18. Precorrin-5 C1-methyltransferase, step 1
   cobalt-precorrin 5 + H2O → Acetaldehyde + Cobalt-precorrin-5b + H+  (cytoplasm)
   Genes: PME1_RS00785

19. precorrin-8X methylmutase, EC 5.4.1.2
   cobalt-precorrin 8 ⇌ Cobyrinate  (cytoplasm)
   Genes: PME1_RS00650

20. Oxygen Independent coproporphyrinogen-III oxidase, EC 1.3.99.22
   2 S-Adenosyl-L-methionine + Coproporphyrinogen III → 2 CO2 + 2 5-Deoxyadenosine + 2 L-methionine + Protoporphyrinogen IX  (cytoplasm)
   Genes: PME1_RS11335

21. cob(II)yrinic acid a,c-diamide reductase, EC 1.16.8.1
   2 Cob(II)yrinate a,c diamide + NADH → 2 Cob(I)yrinate a,c diamide + H+ + NAD+  (cytoplasm)
   Genes: PME1_RS22140

22. cob(I)yrinic acid a,c-diamide adenosyltransferase, EC 2.5.1.17
   ATP + Cob(I)yrinate a,c diamide + H+ → Adenosyl cobyrinate diamide + triphosphate(5-)  (cytoplasm)
   Genes: PME1_RS22130

23. adenosylcobyric acid synthase (glutamine-hydrolysing), EC 6.3.5.10
   Adenosyl cobyrinate diamide + 4 ATP + 4 L-glutamine + 4 H2O → adenosyl-cobyric acid + 4 ADP + 4 L-glutamate + 4 H+ + 4 phosphate  (cytoplasm)
   Genes: PME1_RS22155

24. adenosylcobinamide-phosphate synthase, EC 6.3.1.10
   adenosyl-cobyric acid + 1-Aminopropan-2-ol + ATP → Adenosyl cobinamide + ADP + H+ + phosphate  (cytoplasm)
   Genes: PME1_RS22145

25. adenosylcobinamide-phosphate synthase, EC 6.3.1.10
   adenosyl-cobyric acid + D-1-Aminopropan-2-ol O-phosphate + ATP → Adenosyl cobinamide phosphate + ADP + H+ + phosphate  (cytoplasm)
   Genes: PME1_RS22145

26. precorrin-8X methylmutase, EC 5.4.1.2
   H+ + Precorrin 8 → Hydrogenobyrinate  (cytoplasm)
   Genes: PME1_RS00650

27. alpha-ribazole 5-phosphate phosphatase, EC 3.1.3.-
   N1-(5-Phospho-alpha-D-ribosyl)-5,6-dimethylbenzimidazole + H2O → phosphate + N1-(alpha-D-ribosyl)-5,6-dimethylbenzimidazole  (cytoplasm)
   Genes: PME1_RS22170

28. threonine-phosphate decarboxylase, EC 4.1.1.81
   H+ + L-Threonine O-3-phosphate → D-1-Aminopropan-2-ol O-phosphate + CO2  (cytoplasm)
   Genes: PME1_RS22150

Subsystem: Vitamin B12 metabolism